BC09_Re_95 (blhansen/GEM_method_review): Alanine and Aspartate Metabolism
Organism: an organism or community that the file does not name
3 reactions and 4 genes.
The model file names no subsystems; reactions are grouped by the subsystem or pathway that their identifiers have in BiGG, VMH, KEGG or MetaCyc, so a group may be only a fragment of its pathway.

reaction | equation | compartment | EC | gene rule | PMID
ALATA_L: L-alanine transaminase | 2-oxoglutarate(2-) + L-alanine <-> L-glutamate(1-) + pyruvate | cytoplasm | 2.6.1.2 | HGNC:18062 or HGNC:4552 | -
ASNNm: L-asparaginase (mitochondrial) | L-asparagine + water -> L-aspartate(1-) + ammonium | mitochondrion | 3.5.1.1, 3.5.1.38, 3.5.5.4 | HGNC:16448 | -
ASPTAm: aspartate transaminase | 2-oxoglutarate(2-) + L-aspartate(1-) <-> L-glutamate(1-) + oxaloacetate(2-) | mitochondrion | 2.6.1.1 | HGNC:4433 | -